Glycerolipid metabolism in Lactiplantibacillus plantarum
Subsystem of Lactobacillus plantarum strain DSM 20246 (Tjmoutinho/Lactobacillus), a genome-scale metabolic model of Lactiplantibacillus plantarum. It holds 4 reactions and 9 genes.
The model file names no subsystems; reactions are grouped by the subsystem or pathway that their identifiers have in BiGG, VMH, KEGG or MetaCyc, so a group may be only a fragment of its pathway.

1. ATP:glycerol 3-phosphotransferase, EC 2.7.1.30
   ATP + Glycerol <=> ADP + H+ + Glycerol-3-phosphate  (cytosol)
   Genes: 1590_._346_._peg_._1313 or 1590_._346_._peg_._2531

2. Glycerol:NAD+ oxidoreductase, EC 1.1.1.-, 1.1.1.1, 1.1.1.21
   NAD + Glycerol <=> NADH + H+ + D-Glyceraldehyde  (cytosol)
   Genes: 1590_._346_._peg_._1755 or 1590_._346_._peg_._1915 or 1590_._346_._peg_._196 or 1590_._346_._peg_._2490 or 1590_._346_._peg_._2906

3. D-Glyceraldehyde:NAD+ oxidoreductase, EC 1.2.1.3
   H2O + NAD + D-Glyceraldehyde => NADH + 2 H+ + Glycerate  (cytosol)
   Genes: 1590_._346_._peg_._2970

4. propane-1,3-diol:NAD+ 1-oxidoreductase, EC 1.1.1.202
   NAD + 1,3-Propanediol <=> NADH + H+ + 3-Hydroxypropanal  (cytosol)
   Genes: 1590_._346_._peg_._1914 or 1590_._346_._peg_._1914

Genes: 1590_._346_._peg_._1313, 1590_._346_._peg_._2531, 1590_._346_._peg_._1755, 1590_._346_._peg_._1915, 1590_._346_._peg_._196, 1590_._346_._peg_._2490, 1590_._346_._peg_._2906, 1590_._346_._peg_._1914, 1590_._346_._peg_._2970